One subsystem of GCA_000024945.1 (dienerlab/2026_strain_course), a genome-scale metabolic model of an organism or community that the file does not name: 8 reactions and 5 genes.

1. UDPglucose 4-epimerase, EC 5.1.3.2
   UDP-glucose ⇌ UDP-galactose  (cytosol)
   Genes: CP001820_1_32 or CP001820_1_658 or CP001820_1_661

2. UDP-N-acetyl-D-glucosamine 4-epimerase, EC 5.1.3.2
   UDP-N-acetylglucosamine ⇌ UDP-N-acetyl-D-galactosamine  (cytosol)
   Genes: CP001820_1_661

3. alpha-D-Glucose 1-phosphate 1,6-phosphomutase, EC 5.4.2.2
   Glucose-1-phosphate ⇌ D-glucose-6-phosphate  (cytosol)
   Genes: CP001820_1_1546

4. D-Ribose 1,5-phosphomutase, EC 5.4.2.2
   Ribose 1-phosphate ⇌ ribose-5-phosphate  (cytosol)
   Genes: CP001820_1_1546 or CP001820_1_774

5. dTDPglucose 4-epimerase, EC 5.1.3.2
   dTDPglucose ⇌ dTDP-galactose  (cytosol)
   Genes: CP001820_1_32 or CP001820_1_658 or CP001820_1_661

6. alpha-D-Hexose 1-phosphate 1,6-phosphomutase, EC 5.4.2.2
   alpha-D-Hexose 1-phosphate ⇌ alpha-D-Hexose 6-phosphate  (cytosol)
   Genes: CP001820_1_1546

7. alpha-D-glucose 1,6-phosphomutase, EC 5.4.2.2
   Glucose-1-phosphate ⇌ beta-D-Glucose 6-phosphate  (cytosol)
   Genes: CP001820_1_1546

8. D-Ribose 1,5-phosphomutase, EC 5.4.2.2
   Ribose 1-phosphate ⇌ alpha-D-Ribose 5-phosphate  (cytosol)
   Genes: CP001820_1_1546 or CP001820_1_774

Genes: CP001820_1_32, CP001820_1_658, CP001820_1_661, CP001820_1_1546, CP001820_1_774

Subsystem: D-galactose degradation I (Leloir pathway)